Core_model_1_0_0_alpha (Subasree514/Flux_Simulations): L-phenylalanine biosynthesis II
Organism: an organism or community that the file does not name
3 reactions.

- Chorismate → Prephenate in the plastid. CHORISMATEMUT-RXN:Chorismate mutase (EC 5.4.99.5), no gene assigned.
- Prephenate + L-Glutamate → 2-KETOGLUTARATE + L-arogenate in the plastid. PREPHENATE-TRANSAMINE-RXN:glutamate-prephenate aminotransferase (EC 2.6.1.79), no gene assigned.
- L-arogenate + H+ → L-Phenylalanine + H2O + CARBON-DIOXIDE in the plastid. CARBOXYCYCLOHEXADIENYL-DEHYDRATASE-RXN:Carboxycyclohexadienyl dehydratase (EC 4.2.1.91), no gene assigned.